A KEGG organism pathway
Organism: Halomonas sp. R57-5 (Prokaryotes > Bacteria > other Gammaproteobacteria > Halomonas)
Projected from a reference pathway through KEGG orthologs, so not all of it need apply to this organism.

Reaction sequence 1:
(1) Nitrate => Nitrite. Nitrite + Acceptor + H2O <=> Nitrate + Reduced acceptor (R00798, EC 1.7.99.-). Catalysed by nitrate reductase / nitrite oxidoreductase, alpha subunit: HALO2571; nitrate reductase / nitrite oxidoreductase, beta subunit: HALO2570; assimilatory nitrate reductase catalytic subunit: HALO3630; nitrate reductase gamma subunit: HALO2568. Alternatively: Nitrate + Hydroquinone <=> Nitrite + Quinone + H2O (R09497, EC 1.7.5.1). Catalysed by nitrate reductase / nitrite oxidoreductase, alpha subunit: HALO2571; nitrate reductase / nitrite oxidoreductase, beta subunit: HALO2570; nitrate reductase gamma subunit: HALO2568.
(2) Nitrite => Ammonia. Ammonia + 3 NAD+ + 2 H2O <=> Nitrite + 3 NADH + 3 H+ (R00787, EC 1.7.1.15, 1.7.1.4). Catalysed by nitrite reductase (NADH) large subunit: HALO3632; nitrite reductase (NADH) small subunit: HALO3633; nitrite reductase [NAD(P)H] large subunit: HALO3631.

Name of this pathway: Nitrogen cycle - Halomonas sp. R57-5
KEGG pathway ham01310
Class: Pathway map

This map is essentially the same as map00910 Nitrogen metabolism, but an emphasis here is how chemical compounds are transformed as a biogeochemical cycle and how different microorganisms are involved in specific transformation processes represented by KEGG module M numbers. They include: nitrogen fixation of converting atmospheric nitrogen to ammonia by diazotrophs, such as Rhizobium and Klebsiella, nitrification or oxidation of ammonia to nitrite and nitrate by denitrifying bacteria, such as Nitrosospira, denitrification or reduction of nitrate ultimately to molecular nitrogen by denitrifying bacteria, such as Pseudomonas, dissimilatory nitrate reduction from nitrate to ammonia by many bacteria including Enterobacteria, and annamox or anaerobic ammonium oxidation for conversion of nitrite and ammonium ion directly to molecular nitrogen by certain Planctomycetota. In the nitrogen cycle, eukaryotes are involved only in the energy-consuming assimilatory nitrate reduction. More details of organism groups responsible for each transformation step can be viewed from Taxonomy mapping.

Modules complete in this genome:
- Dissimilatory nitrate reduction, nitrate => ammonia (M00530)
